One subsystem of Model Exported from COBRA Toolbox (emilpaulitz/PCM), a genome-scale metabolic model of Arabidopsis thaliana: 3 reactions and 4 genes.

1. GTP:alpha-D-mannose-1-phosphate guanylyltransferase, EC 2.7.7.13
   Guanosine triphosphate + H+, proton + D-Mannose 1-phosphate => Diphosphate, Pyrophosphate + GDP-mannose  (chloroplast)
   Note: Imported from aragem model, gpr from Uniprot

2. GDP-alpha-D-mannose 4,6-hydro-lyase (GDP-4-dehydro-alpha-D-rhamnose-forming);, EC 4.2.1.47
   GDP-mannose => H2O, water + GDP-4-dehydro-6-deoxy-D-mannose  (chloroplast)
   Genes: Potri.005G116200 or Potri.007G013900 or GMD1
   Note: Evidence and GPR from Uniprot or BRENDA

3. GDP-L-fucose:NADP+ 4-oxidoreductase (3,5-epimerizing), EC 1.1.1.271
   NADPH + H+, proton + GDP-4-dehydro-6-deoxy-D-mannose => NADP+ + GDP-L-fucose  (chloroplast)
   Genes: A0A7G2DUG9
   Note: Imported from aragem model, gpr from Uniprot

Subsystem: Biosynthesis of various nucleotide sugars